Generated from BioCyc Pathway/Genome Database (SystemsBioinformatics/pub-data): Reactions with no subsystem (part 2 of 10)
Organism: Pseudomonas putida KT2440
1556 reactions and 633 genes.

150. 3-hydroxyacyl-CoA-acyl carrier protein transferase (RXN-11785), EC 2.4.1.-
   a (3R)-3-hydroxyacyl-[acyl-carrier protein] + CoA ⇌ a (3R)-3-hydroxyacyl-CoA + a soluble [acyl-carrier protein]  (CCO-CYTOSOL)
   Genes: PP_1408
   Note: BIOCYC: RXN-11785

151. 3-OXOACYL-ACP-SYNTH-BASE-RXN (_3-OXOACYL-ACP-SYNTH-BASE-RXN), EC 2.3.1.179
   an acetyl-[acp] + a malonyl-[acp] + H+ ⇌ an acetoacetyl-[acp] + CO2 + a soluble [acyl-carrier protein]  (CCO-CYTOSOL)
   Genes: (PP_1916) or (PP_3303) or (PP_4175)
   Note: BIOCYC: 3-OXOACYL-ACP-SYNTH-BASE-RXN

152. butyryl-[acyl-carrier protein]:malonyl-[acyl-carrier-protein] (RXN-9516), EC 2.3.1.41, 2.3.1.179
   a butanoyl-[acp] + a malonyl-[acp] + H+ ⇌ a 3-oxohexanoyl-[acp] + CO2 + a soluble [acyl-carrier protein]  (CCO-CYTOSOL)
   Genes: (PP_1916) or (PP_3303) or (PP_4175)
   Note: BIOCYC: RXN-9516

153. Octanoyl-[acyl-carrier protein]:malonyl-[acyl-carrier-protein] (RXN-9527), EC 2.3.1.179
   a malonyl-[acp] + an octanoyl-[acp] + H+ ⇌ a 3-oxodecanoyl-[acp] + CO2 + a soluble [acyl-carrier protein]  (CCO-CYTOSOL)
   Genes: (PP_4545) or (PP_1916) or (PP_3303) or (PP_4175)
   Note: BIOCYC: RXN-9527

154. hexanoyl-[acyl-carrier protein]:malonyl-[acyl-carrier-protein] (RXN-9523), EC 2.3.1.179
   a malonyl-[acp] + a hexanoyl-[acp] + H+ ⇌ a 3-oxooctanoyl-[acp] + CO2 + a soluble [acyl-carrier protein]  (CCO-CYTOSOL)
   Genes: (PP_1916) or (PP_3303) or (PP_4175)
   Note: BIOCYC: RXN-9523

155. Decanoyl-[acyl-carrier protein]:malonyl-[acyl-carrier-protein] (RXN-9531), EC 2.3.1.179
   a malonyl-[acp] + a decanoyl-[acp] + H+ ⇌ a 3-oxododecanoyl-[acp] + CO2 + a soluble [acyl-carrier protein]  (CCO-CYTOSOL)
   Genes: (PP_1916) or (PP_3303) or (PP_4175)
   Note: BIOCYC: RXN-9531

156. Hexadecanoyl-[acyl-carrier-protein]:malonyl-[acyl-carrier-protein]  C-acyltransferase (RXN3O-1803), EC 2.3.1.179
   a malonyl-[acp] + a palmitoyl-[acp] + H+ ⇌ a 3-oxooctadecanoyl-[acp] + CO2 + a soluble [acyl-carrier protein]  (CCO-CYTOSOL)
   Genes: (PP_1916) or (PP_3303) or (PP_4175)
   Note: BIOCYC: RXN3O-1803

157. dodecanoyl-[acyl-carrier-protein]:malonyl-[acyl-carrier-protein] (RXN-9535), EC 2.3.1.179
   a malonyl-[acp] + a dodecanoyl-[acp] + H+ ⇌ a 3-oxotetradecanoyl-[acp] + CO2 + a soluble [acyl-carrier protein]  (CCO-CYTOSOL)
   Genes: (PP_1916) or (PP_3303) or (PP_4175)
   Note: BIOCYC: RXN-9535

158. RXN-16025, EC 2.3.1.51
   1-stearoyl-sn-glycerol 3-phosphate + a palmitoyl-[acp] ⇌ 1-stearoyl-2-palmitoyl-sn-glycerol 3-phosphate + a soluble [acyl-carrier protein]  (CCO-CYTOSOL)
   Genes: (PP_0058) or (PP_1844)
   Note: BIOCYC: RXN-16025

159. RXN-16077, EC 2.3.1.51
   1-stearoyl-sn-glycerol 3-phosphate + an oleoyl-[acp] ⇌ 1-stearoyl-2-oleoyl-sn-glycerol 3-phosphate + a soluble [acyl-carrier protein]  (CCO-CYTOSOL)
   Genes: (PP_0058) or (PP_1844)
   Note: BIOCYC: RXN-16077

160. RXN-16076, EC 2.3.1.51
   1-stearoyl-sn-glycerol 3-phosphate + a stearoyl-[acp] ⇌ 1-stearoyl-2-stearoyl-sn-glycerol 3-phosphate + a soluble [acyl-carrier protein]  (CCO-CYTOSOL)
   Genes: (PP_0058) or (PP_1844)
   Note: BIOCYC: RXN-16076

161. RXN-16067, EC 2.3.1.51
   an acyl-[acyl-carrier protein] + 1-stearoyl-sn-glycerol 3-phosphate ⇌ a 1-stearoyl 2-acyl-sn-glycerol 3-phosphate + a soluble [acyl-carrier protein]  (CCO-CYTOSOL)
   Genes: (PP_0058) or (PP_1844)
   Note: BIOCYC: RXN-16067

162. RXN-8391, EC 2.3.1.179
   a (4Z)-hexadec-4-enoyl-[acp] + a malonyl-[acp] + H+ ⇌ a (6Z)-3-oxooctadec-6-enoyl-[acp] + CO2 + a soluble [acyl-carrier protein]  (CCO-CYTOSOL)
   Genes: (PP_1916) or (PP_3303)
   Note: BIOCYC: RXN-8391

163. 2.3.1.179-RXN (_2.3.1.179-RXN)
   a palmitoleoyl-[acp] + a malonyl-[acp] + H+ ⇌ an (11Z)-3-oxooctadec-11-enoyl-[acp] + CO2 + a soluble [acyl-carrier protein]  (CCO-CYTOSOL)
   Genes: (PP_1916) or (PP_3303)
   Note: BIOCYC: 2.3.1.179-RXN

164. glycerol-3-phosphate acyltransferase (C18:0) (RXN-16024), EC 2.3.1.15
   sn-glycerol 3-phosphate + a stearoyl-[acp] ⇌ 1-stearoyl-sn-glycerol 3-phosphate + a soluble [acyl-carrier protein]  (CCO-CYTOSOL)
   Genes: (PP_0391) or (PP_1520)
   Note: BIOCYC: RXN-16024

165. octanoyl:GcvH transferase (RXN-13037), EC 2.3.1.181
   [glycine cleavage system lipoyl-carrier protein]-L-lysine + an octanoyl-[acp] ⇌ a [glycine-cleavage complex H protein] N6-octanoyl-L-lysine + a soluble [acyl-carrier protein] + H+  (CCO-CYTOSOL)
   Genes: PP_4801
   Note: BIOCYC: RXN-13037

166. RXN-17108, EC 3.1.2.14
   a long-chain acyl-[acyl-carrier protein] + H2O ⇌ a long-chain fatty acid + a soluble [acyl-carrier protein] + H+  (CCO-CYTOSOL)
   Genes: PP_2318
   Note: BIOCYC: RXN-17108

167. RXN-16032-PALMITYL-COA/CPD0-2113//CPD-17273/CO-A.39., EC 2.3.1.51
   palmitoyl-CoA + 1-stearoyl-sn-glycerol 3-phosphate ⇌ 1-stearoyl-2-palmitoyl-sn-glycerol 3-phosphate + CoA  (CCO-CYTOSOL)
   Genes: (PP_0058) or (PP_1844)
   Note: BIOCYC: RXN-16032

168. 3-oxo-cis-vaccenoyl-[acyl-carrier protein] reductase (RXN-9556), EC 1.1.1.100
   an (11Z)-3-oxooctadec-11-enoyl-[acp] + NADPH + H+ → a (3R,11Z)-3-hydroxyoctadec-11-enoyl-[acp] + NADP+  (CCO-CYTOSOL)
   Genes: (PP_1914) or (PP_2783) or (PP_2503) or (PP_2175) or (PP_0581)
   Note: BIOCYC: RXN-9556

169. 3-hydroxy-cis-vaccenoyl-[acyl-carrier protein] dehydratase (RXN-9557), EC 4.2.1.59
   a (3R,11Z)-3-hydroxyoctadec-11-enoyl-[acp] ⇌ a (2E,11Z)-octadeca-2,11-dienoyl-[acp] + H2O  (CCO-CYTOSOL)
   Genes: (PP_4174) or (PP_1602)
   Note: BIOCYC: RXN-9557

170. 3-oxo-petroslinoyl-[acyl-carrier protein] reductase (RXN-9552), EC 1.1.1.100
   a (6Z)-3-oxooctadec-6-enoyl-[acp] + NADPH + H+ → a (3R,6Z)-3-hydroxyoctadec-6-enoyl-[acp] + NADP+  (CCO-CYTOSOL)
   Genes: (PP_1914) or (PP_2783) or (PP_2503) or (PP_2175) or (PP_0581)
   Note: BIOCYC: RXN-9552

171. 3-hydroxypetroselinoyl-[acyl-carrier protein] dehydratase (RXN-9553), EC 4.2.1.-
   a (3R,6Z)-3-hydroxyoctadec-6-enoyl-[acp] ⇌ a (2E,6Z)-octadecadienoyl-[acp] + H2O  (CCO-CYTOSOL)
   Genes: (PP_4174) or (PP_1602)
   Note: BIOCYC: RXN-9553

172. 3-oxo-meristoyl-[acyl-carrier protein] synthase (RXN-9653), EC 2.3.1.86
   malonyl-CoA + a dodecanoyl-[acp] + H+ ⇌ a 3-oxotetradecanoyl-[acp] + CO2 + CoA  (CCO-CYTOSOL)
   Genes: (PP_1916) or (PP_4175)
   Note: BIOCYC: RXN-9653

173. (3R)-3-Hydroxytetradecanoyl-[acyl-carrier-protein]:NADP+ (RXN-9536), EC 2.3.1.86
   a 3-oxotetradecanoyl-[acp] + NADPH + H+ → a (3R)-3-hydroxytetradecanoyl-[acp] + NADP+  (CCO-CYTOSOL)
   Genes: (PP_1914) or (PP_2783) or (PP_2503) or (PP_2175) or (PP_0581)
   Note: BIOCYC: RXN-9536

174. (3R)-3-Hydroxypalmitoyl-[acyl-carrier-protein] hydro-lyase (RXN-9537), EC 2.3.1.86, 4.2.1.59
   a (3R)-3-hydroxytetradecanoyl-[acp] ⇌ a (2E)-tetradec-2-enoyl-[acp] + H2O  (CCO-CYTOSOL)
   Genes: (PP_4174) or (PP_1602)
   Note: BIOCYC: RXN-9537

175. enoyl-[acyl-carrier-protein] reductase (NADPH) (n-C14:0) (RXN-9538), EC 1.3.1.10, 1.3.1.39, 2.3.1.85, 2.3.1.86
   NADP+ + a myristoyl-[acp] ⇌ NADPH + a (2E)-tetradec-2-enoyl-[acp] + H+  (CCO-CYTOSOL)
   Genes: PP_1852
   Note: BIOCYC: RXN-9538

176. 3-oxo-dodecanoyl-[acyl-carrier protein] synthase (RXN-9652), EC 2.3.1.86
   malonyl-CoA + a decanoyl-[acp] + H+ ⇌ a 3-oxododecanoyl-[acp] + CO2 + CoA  (CCO-CYTOSOL)
   Genes: (PP_1916) or (PP_4175)
   Note: BIOCYC: RXN-9652

177. (3R)-3-Hydroxydodecanoyl-[acyl-carrier-protein]:NADP+ oxidoreductase (RXN-9532), EC 2.3.1.86
   a 3-oxododecanoyl-[acp] + NADPH + H+ → a (3R)-3-hydroxydodecanoyl-[acp] + NADP+  (CCO-CYTOSOL)
   Genes: (PP_1914) or (PP_2783) or (PP_2503) or (PP_2175) or (PP_0581)
   Note: BIOCYC: RXN-9532

178. 3-oxo-octanoyl-[acyl-carrier protein] synthase (RXN-9650), EC 2.3.1.86
   malonyl-CoA + a hexanoyl-[acp] + H+ ⇌ a 3-oxooctanoyl-[acp] + CO2 + CoA  (CCO-CYTOSOL)
   Genes: (PP_1916) or (PP_4175)
   Note: BIOCYC: RXN-9650

179. 3-oxo-octanoyl-[acyl-carrier protein] reductase (RXN-9524), EC 2.3.1.86
   a 3-oxooctanoyl-[acp] + NADPH + H+ → a (3R)-3-hydroxyoctanoyl-[acp] + NADP+  (CCO-CYTOSOL)
   Genes: (PP_1914) or (PP_2783) or (PP_2503) or (PP_2175) or (PP_0581)
   Note: BIOCYC: RXN-9524

180. 4.2.1.59-RXN (_4.2.1.59-RXN), EC 2.3.1.86
   a (3R)-3-hydroxyoctanoyl-[acp] ⇌ a (2E)-oct-2-enoyl-[acp] + H2O  (CCO-CYTOSOL)
   Genes: (PP_4174) or (PP_1602)
   Note: BIOCYC: 4.2.1.59-RXN

181. Octanoyl-[acyl-carrier protein]:malonyl-CoA (RXN-9526), EC 1.3.1.10, 1.3.1.39, 2.3.1.85, 2.3.1.86
   NADP+ + an octanoyl-[acp] ⇌ NADPH + a (2E)-oct-2-enoyl-[acp] + H+  (CCO-CYTOSOL)
   Genes: PP_1852
   Note: BIOCYC: RXN-9526

182. 3-oxo-decanoyl-[acyl-carrier protein] synthase (RXN-9651), EC 2.3.1.86
   malonyl-CoA + an octanoyl-[acp] + H+ ⇌ a 3-oxodecanoyl-[acp] + CO2 + CoA  (CCO-CYTOSOL)
   Genes: (PP_1916) or (PP_4175)
   Note: BIOCYC: RXN-9651

183. (3R)-3-Hydroxydecanoyl-[acyl-carrier-protein]:NADP+ oxidoreductase (RXN-9528), EC 2.3.1.86
   a 3-oxodecanoyl-[acp] + NADPH + H+ → a (3R)-3-hydroxydecanoyl-[acp] + NADP+  (CCO-CYTOSOL)
   Genes: (PP_1914) or (PP_2783) or (PP_2503) or (PP_2175) or (PP_0581)
   Note: BIOCYC: RXN-9528

184. 3-oxo-hexanoyl-[acyl-carrier protein] synthase (RXN-9648), EC 2.3.1.86
   a butanoyl-[acp] + malonyl-CoA + H+ ⇌ a 3-oxohexanoyl-[acp] + CO2 + CoA  (CCO-CYTOSOL)
   Genes: (PP_1916) or (PP_4175)
   Note: BIOCYC: RXN-9648

185. (3R)-3-Hydroxyhexanoyl-[acyl-carrier-protein]:NADP+ oxidoreductase (RXN-9518), EC 2.3.1.86
   a 3-oxohexanoyl-[acp] + NADPH + H+ → a (3R)-3-hydroxyhexanoyl-[acp] + NADP+  (CCO-CYTOSOL)
   Genes: (PP_1914) or (PP_2783) or (PP_2503) or (PP_2175) or (PP_0581)
   Note: BIOCYC: RXN-9518

186. (3R)-3-Hydroxybutanoyl-[acyl-carrier-protein] hydro-lyase (RXN-9520), EC 2.3.1.86, 4.2.1.59
   a (3R)-3-hydroxyhexanoyl-[acp] ⇌ a (2E)-hex-2-enoyl-[acp] + H2O  (CCO-CYTOSOL)
   Genes: (PP_4174) or (PP_1602)
   Note: BIOCYC: RXN-9520

187. Hexanoyl-[acyl-carrier protein]:oxoacyl- and enoyl-reducing and (RXN-9521), EC 1.3.1.10, 1.3.1.39, 2.3.1.85, 2.3.1.86
   NADP+ + a hexanoyl-[acp] ⇌ NADPH + a (2E)-hex-2-enoyl-[acp] + H+  (CCO-CYTOSOL)
   Genes: PP_1852
   Note: BIOCYC: RXN-9521

188. acetoacetyl-[acyl-carrier protein] reductase (RXN-9514), EC 2.3.1.86
   an acetoacetyl-[acp] + NADPH + H+ → a (3R)-3-hydroxybutanoyl-[acp] + NADP+  (CCO-CYTOSOL)
   Genes: (PP_1914) or (PP_2783) or (PP_2503) or (PP_2175) or (PP_0581)
   Note: BIOCYC: RXN-9514

189. 4.2.1.58-RXN (_4.2.1.58-RXN), EC 2.3.1.86, 4.2.1.59
   a (3R)-3-hydroxybutanoyl-[acp] ⇌ a (2E)-but-2-enoyl-[acp] + H2O  (CCO-CYTOSOL)
   Genes: (PP_4174) or (PP_1602)
   Note: BIOCYC: 4.2.1.58-RXN

190. Crotonyl-[acyl-carrier protein] reductase (NADP) (RXN-9515), EC 1.3.1.10, 1.3.1.39, 2.3.1.85, 2.3.1.86
   a butanoyl-[acp] + NADP+ ⇌ NADPH + a (2E)-but-2-enoyl-[acp] + H+  (CCO-CYTOSOL)
   Genes: PP_1852
   Note: BIOCYC: RXN-9515

191. RXN-7838 (RXN-17475), EC 4.2.1.17
   a (3R)-3-hydroxyacyl-CoA ⇌ a cis-2-enoyl-CoA + H2O  (CCO-CYTOSOL)
   Genes: (PP_2136) or (PP_2217) or (PP_3284)
   Note: BIOCYC: RXN-17475

192. 3-oxo-palmitoyl-[acyl-carrier protein] reductase (RXN-9540), EC 2.3.1.86
   a 3-oxohexadecanoyl-[acp] + NADPH + H+ → a (3R)-3-hydroxyhexadecanoyl-[acp] + NADP+  (CCO-CYTOSOL)
   Genes: (PP_1914) or (PP_2783) or (PP_2503) or (PP_2175) or (PP_0581)
   Note: BIOCYC: RXN-9540

193. 4.2.1.61-RXN (_4.2.1.61-RXN), EC 2.3.1.86, 4.2.1.59
   a (3R)-3-hydroxyhexadecanoyl-[acp] ⇌ a (2E)-hexadec-2-enoyl-[acp] + H2O  (CCO-CYTOSOL)
   Genes: (PP_4174) or (PP_1602)
   Note: BIOCYC: 4.2.1.61-RXN

194. enoyl-[acyl-carrier-protein] reductase (NADPH) (n-C16:0) (RXN-9542), EC 1.3.1.10, 1.3.1.39, 2.3.1.85, 2.3.1.86
   NADP+ + a palmitoyl-[acp] ⇌ NADPH + a (2E)-hexadec-2-enoyl-[acp] + H+  (CCO-CYTOSOL)
   Genes: PP_1852
   Note: BIOCYC: RXN-9542

195. RXN-10059, EC 2.3.1.41
   a lignoceroyl-[acp] + malonyl-CoA + H+ ⇌ a 3-oxohexacosanoyl-[acp] + CO2 + CoA  (CCO-CYTOSOL)
   Genes: (PP_1916) or (PP_4175)
   Note: BIOCYC: RXN-10059

196. RXN-10060, EC 1.1.1.100
   a 3-oxohexacosanoyl-[acp] + NADPH + H+ → a (3R)-3-hydroxyhexacosanoyl-[acp] + NADP+  (CCO-CYTOSOL)
   Genes: (PP_1914) or (PP_2783) or (PP_2503) or (PP_2175) or (PP_0581)
   Note: BIOCYC: RXN-10060

197. 3-hydroxycerotyl-[acp] dehydrase (RXN-10061), EC 4.2.1.59
   a (3R)-3-hydroxyhexacosanoyl-[acp] ⇌ a trans-hexacos-2-enoyl-[acp] + H2O  (CCO-CYTOSOL)
   Genes: (PP_4174) or (PP_1602)
   Note: BIOCYC: RXN-10061

198. 3-oxo-lignoceroyl-[acyl-carrier protein] synthase (RXN1G-499), EC 2.3.1.41
   a behenoyl-[acp] + malonyl-CoA + H+ ⇌ a 3-oxotetracosanoyl-[acp] + CO2 + CoA  (CCO-CYTOSOL)
   Genes: (PP_1916) or (PP_4175)
   Note: BIOCYC: RXN1G-499

199. 3-oxo-lignoceroyl-[acyl-carrier protein] reductase (RXN1G-508), EC 1.1.1.100
   a 3-oxotetracosanoyl-[acp] + NADPH + H+ → a (3R)-3-hydroxytetracosanoyl-[acp] + NADP+  (CCO-CYTOSOL)
   Genes: (PP_1914) or (PP_2783) or (PP_2503) or (PP_2175) or (PP_0581)
   Note: BIOCYC: RXN1G-508

200. 3-hydroxylignoceroyl-[acyl-carrier protein] dehydratase (RXN1G-517), EC 4.2.1.59
   a (3R)-3-hydroxytetracosanoyl-[acp] ⇌ a trans-tetracos-2-enoyl-[acp] + H2O  (CCO-CYTOSOL)
   Genes: (PP_4174) or (PP_1602)
   Note: BIOCYC: RXN1G-517

201. 3-oxo-behenoyl-[acp] synthase (RXN1G-445), EC 2.3.1.41
   malonyl-CoA + an arachidoyl-[acp] + H+ ⇌ a 3-oxodocosanoyl-[acp] + CO2 + CoA  (CCO-CYTOSOL)
   Genes: (PP_1916) or (PP_4175)
   Note: BIOCYC: RXN1G-445

202. 3-oxo-behenoyl-[acyl-carrier protein] synthase (RXN1G-460), EC 2.3.1.179
   icosanoyl-CoA + a malonyl-[acp] + H+ ⇌ a 3-oxodocosanoyl-[acp] + CO2 + CoA  (CCO-CYTOSOL)
   Genes: (PP_1916) or (PP_3303) or (PP_4175)
   Note: BIOCYC: RXN1G-460

203. RXN1G-469-R-3-hydroxybehenoyl-ACPs/NADP//3-oxo-behenoyl-ACPs/NADPH/PROTON.64., EC 1.1.1.100
   a 3-oxodocosanoyl-[acp] + NADPH + H+ → a (3R)-3-hydroxydocosanoyl-[acp] + NADP+  (CCO-CYTOSOL)
   Genes: (PP_1914) or (PP_2783) or (PP_2503) or (PP_2175) or (PP_0581)
   Note: BIOCYC: RXN1G-469

204. 3-hydroxybehenoyl-[acyl-carrier protein] dehydratase (RXN1G-363), EC 4.2.1.59
   a (3R)-3-hydroxydocosanoyl-[acp] ⇌ a (2E)-docos-2-enoyl-[acp] + H2O  (CCO-CYTOSOL)
   Genes: (PP_4174) or (PP_1602)
   Note: BIOCYC: RXN1G-363

205. trans-docos-2-enoyl-[acyl-carrier protein] isomerase (RXN1G-30), EC 5.3.3.14
   a (2E)-docos-2-enoyl-[acp] ⇌ a (3Z)-docos-3-enoyl-[acp]  (CCO-CYTOSOL)
   Genes: PP_4174
   Note: BIOCYC: RXN1G-30

206. RXN1G-157-R-3-hydroxybehenoyl-ACPs/NADP//3-oxo-behenoyl-ACPs/NADPH/PROTON.64., EC 1.1.1.100
   a 3-oxodocosanoyl-[acp] + NADPH + H+ → a (3R)-3-hydroxydocosanoyl-[acp] + NADP+  (CCO-CYTOSOL)
   Genes: (PP_1914) or (PP_2783) or (PP_2503) or (PP_2175) or (PP_0581)
   Note: BIOCYC: RXN1G-157

207. 3-oxo-arachidoyl-[acp] synthase (RXN1G-368), EC 2.3.1.41
   a stearoyl-[acp] + malonyl-CoA + H+ ⇌ a 3-oxoicosanoyl-[acp] + CO2 + CoA  (CCO-CYTOSOL)
   Genes: (PP_1916) or (PP_4175)
   Note: BIOCYC: RXN1G-368

208. 3-oxo-arachidoyl-[acp] reductase (RXN1G-349), EC 1.1.1.100
   a 3-oxoicosanoyl-[acp] + NADPH + H+ → a (3R)-3-hydroxyicosanoyl-[acp] + NADP+  (CCO-CYTOSOL)
   Genes: (PP_1914) or (PP_2783) or (PP_2503) or (PP_2175) or (PP_0581)
   Note: BIOCYC: RXN1G-349

209. 3-hydroxyarchidoyl-[acp] dehydrase (RXN1G-320), EC 4.2.1.59
   a (3R)-3-hydroxyicosanoyl-[acp] ⇌ a (2E)-icos-2-enoyl-[acp] + H2O  (CCO-CYTOSOL)
   Genes: (PP_4174) or (PP_1602)
   Note: BIOCYC: RXN1G-320

210. Carbonic acid hydro-lyase (RXN0-5224), EC 4.2.1.1
   hydrogencarbonate + H+ ⇌ CO2 + H2O  (CCO-CYTOSOL)
   Genes: PP_0100
   Note: BIOCYC: RXN0-5224

211. ATP:L-threonyl,bicarbonate adenylyltransferase (RXN-14569), EC 2.7.7.87
   L-threonine + hydrogencarbonate + ATP ⇌ (L-threonylcarbamoyl)adenylate + diphosphate + H2O  (CCO-CYTOSOL)
   Genes: PP_0070
   Note: BIOCYC: RXN-14569

212. RXN-18032
   hydrogencarbonate ⇌ carbonate + H+  (CCO-CYTOSOL)
   Note: BIOCYC: RXN-18032

213. RXN-18031
   carbonic acid ⇌ hydrogencarbonate + H+  (CCO-CYTOSOL)
   Note: BIOCYC: RXN-18031

214. NAD+-ferredoxin reductase (FERREDOXIN--NAD+-REDUCTASE-RXN), EC 1.18.1.3
   2 a reduced [2Fe-2S] ferredoxin + NAD+ + H+ ⇌ 2 an oxidized [2Fe-2S] ferredoxin + NADH  (CCO-CYTOSOL)
   Genes: PP_3163
   Note: BIOCYC: FERREDOXIN--NAD+-REDUCTASE-RXN

215. RXN-12587
   an [L-cysteine desulfurase]-S-sulfanyl-L-cysteine + an unsulfurated ⇌ an [L-cysteine desulfurase]-L-cysteine + a sulfurated  (CCO-CYTOSOL)
   Genes: (PP_0842) or (PP_1529) or (PP_2435)
   Note: BIOCYC: RXN-12587

216. RXN0-6359, EC 2.8.1.1
   hydrogen cyanide + a sulfurated → thiocyanate + an unsulfurated + H+  (CCO-CYTOSOL)
   Genes: (PP_0398) or (PP_4907)
   Note: BIOCYC: RXN0-6359

217. RXN-18232
   thiocyanate ⇌ isothiocyanate  (CCO-CYTOSOL)
   Note: BIOCYC: RXN-18232

218. IscS (RXN-12588), EC 2.8.1.7
   L-cysteine + an unsulfurated → a sulfurated + L-alanine  (CCO-CYTOSOL)
   Genes: (PP_2435) or (PP_1529) or (PP_0842)
   Note: BIOCYC: RXN-12588

219. RXN-14481
   2-sulfanyl-N6-dimethylallyladenosine37 in tRNA + S-adenosyl-L-methionine → 2-methylsulfanyl-N6-dimethylallyladenosine37 in tRNA + S-adenosyl-L-homocysteine + H+  (CCO-CYTOSOL)
   Genes: PP_4192
   Note: BIOCYC: RXN-14481

220. GTP 7,8-8,9-dihydrolase (GTP-CYCLOHYDRO-I-RXN), EC 3.5.4.16
   GTP + H2O ⇌ 7,8-dihydroneopterin 3'-triphosphate + formate + H+  (CCO-CYTOSOL)
   Genes: (PP_1823) or (PP_2512) or (PP_3324)
   Note: BIOCYC: GTP-CYCLOHYDRO-I-RXN

221. 3.5.1.88-RXN (_3.5.1.88-RXN)
   a [protein] N-terminal-formyl-L-methionine + H2O ⇌ an N-terminal L-methionyl-[protein] + formate  (CCO-CYTOSOL)
   Genes: (PP_0068) or (PP_4559)
   Note: BIOCYC: 3.5.1.88-RXN

222. rxn00201 (RXN-7594)
   4-oxoglutaramate + H2O → ammonium + 2-oxoglutarate  (CCO-CYTOSOL)
   Note: BIOCYC: RXN-7594

223. RXN-18737, EC 1.14.11.33
   an N1-methyladenine in DNA + 2-oxoglutarate + oxygen → an adenine in DNA + formaldehyde + CO2 + succinate  (CCO-CYTOSOL)
   Genes: PP_3400
   Note: BIOCYC: RXN-18737

224. 2.1.1.72-RXN (_2.1.1.72-RXN)
   an adenine in DNA + S-adenosyl-L-methionine → an N6-methyladenine in DNA + S-adenosyl-L-homocysteine + H+  (CCO-CYTOSOL)
   Genes: (PP_1827) or (PP_4741)
   Note: BIOCYC: 2.1.1.72-RXN

225. methanol:NAD+ oxidoreductase (METHANOL-DEHYDROGENASE-RXN), EC 1.1.1.244
   methanol + NAD+ ⇌ formaldehyde + NADH + H+  (CCO-CYTOSOL)
   Genes: PP_2492
   Note: BIOCYC: METHANOL-DEHYDROGENASE-RXN

226. 1.2.99.7-RXN-FORMALDEHYDE/FAD/WATER//FORMATE/FADH2.38. (_1.2.99.7-RXN-FORMALDEHYDE/FAD/WATER//FORMATE/FADH2.38.)
   formaldehyde + FAD + H2O → FADH2 + formate  (CCO-CYTOSOL)
   Genes: (PP_3308) or (PP_3309) or (PP_3310)
   Note: BIOCYC: 1.2.99.7-RXN

227. RXN0-985, EC 1.14.11.33
   N3-methylcytosine + 2-oxoglutarate + oxygen → cytosine + formaldehyde + CO2 + succinate + H+  (CCO-CYTOSOL)
   Genes: PP_3400
   Note: BIOCYC: RXN0-985

228. DNA oxidative demethylase (RXN-12353), EC 1.14.11.33
   a methylated nucleobase within DNA + 2-oxoglutarate + oxygen → a nucleobase within DNA + formaldehyde + CO2 + succinate  (CCO-CYTOSOL)
   Genes: PP_3400
   Note: BIOCYC: RXN-12353

229. RXN-18738, EC 1.14.11.33
   an N3-methylcytosine in DNA + 2-oxoglutarate + oxygen → a cytosine in DNA + formaldehyde + CO2 + succinate + H+  (CCO-CYTOSOL)
   Genes: PP_3400
   Note: BIOCYC: RXN-18738

230. DNA (cytosine-5-)-methyltransferase (DNA-CYTOSINE-5--METHYLTRANSFERASE-RXN), EC 2.1.1.37
   a cytosine in DNA + S-adenosyl-L-methionine → a 5-methylcytosine in DNA + S-adenosyl-L-homocysteine + H+  (CCO-CYTOSOL)
   Genes: (PP_3912) or (PP_3989)
   Note: BIOCYC: DNA-CYTOSINE-5--METHYLTRANSFERASE-RXN

231. RXN0-984, EC 1.14.11.33
   N1-methyladenine + 2-oxoglutarate + oxygen → formaldehyde + adenine + CO2 + succinate  (CCO-CYTOSOL)
   Genes: PP_3400
   Note: BIOCYC: RXN0-984

232. RXN-15139
   2 hydroxyl radical + adenine → isoguanine + H2O  (CCO-CYTOSOL)
   Note: BIOCYC: RXN-15139

233. RXN0-6708
   isoguanine + H2O + H+ ⇌ xanthine + ammonium  (CCO-CYTOSOL)
   Genes: PP_3189
   Note: BIOCYC: RXN0-6708

234. Guanine aminohydrolase (GUANINE-DEAMINASE-RXN), EC 3.5.4.3
   guanine + H2O + H+ ⇌ xanthine + ammonium  (CCO-CYTOSOL)
   Genes: PP_4281
   Note: BIOCYC: GUANINE-DEAMINASE-RXN

235. RXN0-7280, EC 1.14.11.33
   1-methyl-dATP + 2-oxoglutarate + oxygen → dATP + formaldehyde + CO2 + succinate  (CCO-CYTOSOL)
   Genes: PP_3400
   Note: BIOCYC: RXN0-7280

236. RXN-14290
   dATP + 2 hydroxyl radical → 2-hydroxy-dATP + H2O  (CCO-CYTOSOL)
   Note: BIOCYC: RXN-14290

237. Nucleoside triphosphate pyrophosphorylase (datp) (RXN0-384), EC 3.6.1.9
   dATP + H2O ⇌ dAMP + diphosphate + H+  (CCO-CYTOSOL)
   Genes: (PP_5100) or (PP_1657)
   Note: BIOCYC: RXN0-384

238. ATP:AMP phosphotransferase (DEOXYADENYLATE-KINASE-RXN), EC 2.7.4.13
   dAMP + ATP ⇌ dADP + ADP  (CCO-CYTOSOL)
   Genes: PP_1964
   Note: BIOCYC: DEOXYADENYLATE-KINASE-RXN

239. RXN0-747, EC 1.17.4.1
   an oxidized NrdH glutaredoxin-like protein + dADP + H2O ⇌ a reduced NrdH glutaredoxin-like protein + ADP  (CCO-CYTOSOL)
   Genes: (PP_1177) or (PP_1179)
   Note: BIOCYC: RXN0-747

240. RXN0-748, EC 1.17.4.1
   an oxidized NrdH glutaredoxin-like protein + dGDP + H2O ⇌ a reduced NrdH glutaredoxin-like protein + GDP  (CCO-CYTOSOL)
   Genes: (PP_1177) or (PP_1179)
   Note: BIOCYC: RXN0-748

241. RXN0-722, EC 1.17.4.1
   a reduced NrdH glutaredoxin-like protein + UDP → an oxidized NrdH glutaredoxin-like protein + dUDP + H2O  (CCO-CYTOSOL)
   Genes: (PP_1177) or (PP_1179)
   Note: BIOCYC: RXN0-722

242. RIBONUCLEOSIDE-DIP-REDUCTII-RXN, EC 1.17.4.1
   an oxidized NrdH glutaredoxin-like protein + dCDP + H2O ⇌ a reduced NrdH glutaredoxin-like protein + CDP  (CCO-CYTOSOL)
   Genes: (PP_1177) or (PP_1179)
   Note: BIOCYC: RIBONUCLEOSIDE-DIP-REDUCTII-RXN

243. RXN-982-ARSENATE/Reduced-NrdH-Proteins/PROTON//CPD-763/Oxidized-NrdH-Proteins/WATER.76., EC 1.20.4.1
   arsenate + a reduced NrdH glutaredoxin-like protein + H+ ⇌ arsenite + an oxidized NrdH glutaredoxin-like protein + H2O  (CCO-CYTOSOL)
   Genes: (PP_1645) or (PP_1928) or (PP_2716)
   Note: BIOCYC: RXN-982

244. arsenate reductase (glutaredoxin) (RXN-982), EC 1.20.4.1
   arsenate + a reduced glutaredoxin + H+ ⇌ arsenite + an oxidized glutaredoxin + H2O  (CCO-CYTOSOL)
   Genes: (PP_1645) or (PP_1928) or (PP_2716)
   Note: BIOCYC: RXN-982

245. RXN-14192, EC 2.7.1.40
   phosphoenolpyruvate + dADP + H+ → dATP + pyruvate  (CCO-CYTOSOL)
   Genes: (PP_1362) or (PP_4301)
   Note: BIOCYC: RXN-14192

246. RXN0-986, EC 1.14.11.33
   an N1-ethyladenine in DNA + 2-oxoglutarate + oxygen → an adenine in DNA + acetaldehyde + CO2 + succinate  (CCO-CYTOSOL)
   Genes: PP_3400
   Note: BIOCYC: RXN0-986

247. RXN-18739, EC 1.14.11.33
   1-methyl-dAMP + 2-oxoglutarate + oxygen → dAMP + formaldehyde + CO2 + succinate  (CCO-CYTOSOL)
   Genes: PP_3400
   Note: BIOCYC: RXN-18739

248. RXN-8775-CPD-654/NAD/WATER//2-KETOGLUTARATE/NADH/PROTON.47., EC 1.2.1.-
   2,5-dioxopentanoate + NAD+ + H2O ⇌ 2-oxoglutarate + NADH + 2 H+  (CCO-CYTOSOL)
   Genes: (PP_2585) or (PP_3602)
   Note: BIOCYC: RXN-8775

249. RXN0-6385, EC 2.8.1.-
   thiosulfate + a reduced thioredoxin ⇌ sulfite + an oxidized thioredoxin + hydrogen sulfide + H+  (CCO-CYTOSOL)
   Genes: (PP_0398) or (PP_4907)
   Note: BIOCYC: RXN0-6385

250. NADP-thioredoxin reductase (THIOREDOXIN-REDUCT-NADPH-RXN), EC 1.8.1.9
   an oxidized thioredoxin + NADPH + H+ → a reduced thioredoxin + NADP+  (CCO-CYTOSOL)
   Genes: PP_0786
   Note: BIOCYC: THIOREDOXIN-REDUCT-NADPH-RXN

251. 3-mercaptopyruvate:cyanide sulfurtransferase (MERCAPYSTRANS-RXN), EC 2.8.1.2
   3-mercaptopyruvate + a reduced thioredoxin → an oxidized thioredoxin + hydrogen sulfide + pyruvate  (CCO-CYTOSOL)
   Genes: PP_5118
   Note: BIOCYC: MERCAPYSTRANS-RXN

252. RXN0-5468, EC 1.11.1.15
   an organic hydroperoxide + a reduced thioredoxin → an alcohol + an oxidized thioredoxin + H2O  (CCO-CYTOSOL)
   Genes: (PP_1084) or (PP_2439) or (PP_3587)
   Note: BIOCYC: RXN0-5468

253. RIBONUCLEOSIDE-DIP-REDUCTI-RXN-CPD0-2231/Ox-Thioredoxin/WATER//IDP/Red-Thioredoxin.52., EC 1.17.4.1
   IDP + a reduced thioredoxin → an oxidized thioredoxin + dIDP + H2O  (CCO-CYTOSOL)
   Genes: (PP_1177) or (PP_1179)
   Note: BIOCYC: RIBONUCLEOSIDE-DIP-REDUCTI-RXN

254. ATP:nucleoside-diphosphate phosphatransferase (RXN-14228), EC 2.7.4.6
   dIDP + ATP ⇌ dITP + ADP  (CCO-CYTOSOL)
   Genes: PP_0849
   Note: BIOCYC: RXN-14228

255. 2'-Deoxyinosine-5'-triphosphate pyrophosphohydrolase (RXN0-1602), EC 3.6.1.66
   dITP + H2O ⇌ dIMP + diphosphate + H+  (CCO-CYTOSOL)
   Genes: (PP_5100) or (PP_1657)
   Note: BIOCYC: RXN0-1602

256. DEOXYNUCLEOSIDE-PHOSPHATE-KINASE-RXN-ATP/DIMP//ADP/CPD0-2231.24., EC 2.7.4.13
   dIMP + ATP → dIDP + ADP  (CCO-CYTOSOL)
   Genes: PP_1964
   Note: BIOCYC: DEOXYNUCLEOSIDE-PHOSPHATE-KINASE-RXN

257. RXN-8315
   sulfite + H+ ⇌ hydrogensulfite  (CCO-CYTOSOL)
   Note: BIOCYC: RXN-8315

258. RXN-19040, EC 2.8.1.1
   S-sulfanylglutathione + sulfite + H+ ⇌ thiosulfate + glutathione  (CCO-CYTOSOL)
   Genes: (PP_0398) or (PP_4907)
   Note: BIOCYC: RXN-19040

259. glutathione:NADP+ oxidoreductase (GLUTATHIONE-REDUCT-NADPH-RXN), EC 1.8.1.7
   2 glutathione + NADP+ ⇌ glutathione disulfide + NADPH + H+  (CCO-CYTOSOL)
   Genes: PP_3819
   Note: BIOCYC: GLUTATHIONE-REDUCT-NADPH-RXN

260. R08677 (RXN-8174)
   intracellular S0 + glutathione → S-sulfanylglutathione  (CCO-CYTOSOL)
   Note: BIOCYC: RXN-8174

261. RXN-17886
   S-(hydroxysulfenamide)glutathione + glutathione → hydroxylamine + glutathione disulfide  (CCO-CYTOSOL)
   Note: BIOCYC: RXN-17886

262. GSH-insulin transhydrogenase (PRODISULFREDUCT-RXN), EC 1.8.4.2
   a protein disulfide + 2 glutathione → a protein dithiol + glutathione disulfide  (CCO-CYTOSOL)
   Genes: (PP_2958) or (PP_5054)
   Note: BIOCYC: PRODISULFREDUCT-RXN

263. 1.6.4.4-RXN (_1.6.4.4-RXN), EC 1.8.1.8
   a protein dithiol + NAD(P)+ ⇌ a protein disulfide + NAD(P)H + H+  (CCO-CYTOSOL)
   Genes: (PP_0561) or (PP_4235)
   Note: BIOCYC: 1.6.4.4-RXN

264. RXN-12303, EC 1.6.5.2
   a plastoquinone + NAD(P)H + H+ ⇌ a plastoquinol + NAD(P)+  (CCO-CYTOSOL)
   Genes: PP_1644
   Note: BIOCYC: RXN-12303

265. RXN-18402, EC 1.8.5.7
   2-(glutathion-S-yl)-hydroquinone + glutathione → hydroquinone + glutathione disulfide  (CCO-CYTOSOL)
   Genes: PP_3998
   Note: BIOCYC: RXN-18402

266. RXN-19611, EC 2.5.1.18
   2,2-dichloroacetate + glutathione → S-(2-chlorocarboxymethyl)-glutathione + chloride + H+  (CCO-CYTOSOL)
   Genes: (PP_1894) or (PP_2654) or (PP_0183) or (PP_2933)
   Note: BIOCYC: RXN-19611

267. CPO (CHLORIDE-PEROXIDASE-RXN), EC 1.11.1.10
   an organic molecule + chloride + H+ + hydrogen peroxide → an organochlorine compound + 2 H2O  (CCO-CYTOSOL)
   Genes: PP_4021
   Note: BIOCYC: CHLORIDE-PEROXIDASE-RXN

268. RXN-19612
   S-(2-chlorocarboxymethyl)-glutathione + H2O → chloride + glutathione + H+ + glyoxylate  (CCO-CYTOSOL)
   Note: BIOCYC: RXN-19612

269. RXN-18403, EC 1.8.5.7
   2,6-dichloro-3-(glutathion-S-yl)-hydroquinone + glutathione → 2,6-dichlorohydroquinone + glutathione disulfide + H+  (CCO-CYTOSOL)
   Genes: PP_3998
   Note: BIOCYC: RXN-18403

270. RXN-18406, EC 1.8.5.7
   2,3,5-trichloro-6-(glutathion-S-yl)-hydroquinone + glutathione → 2,3,6-trichlorohydroquinone + glutathione disulfide + H+  (CCO-CYTOSOL)
   Genes: PP_3998
   Note: BIOCYC: RXN-18406

271. RXN-18407, EC 2.5.1.18
   2,3,6-trichlorohydroquinone + glutathione → 2,6-dichloro-3-(glutathion-S-yl)-hydroquinone + chloride  (CCO-CYTOSOL)
   Genes: (PP_1894) or (PP_2654) or (PP_0183) or (PP_2933)
   Note: BIOCYC: RXN-18407

272. GST-RXN, EC 2.5.1.18
   1-chloro-2,4-dinitrobenzene + glutathione → 2,4-dinitrophenyl-S-glutathione + chloride + H+  (CCO-CYTOSOL)
   Genes: (PP_1162) or (PP_1894) or (PP_2654) or (PP_0183) or (PP_2933)
   Note: BIOCYC: GST-RXN

273. RXN0-7010, EC 1.8.5.7
   6-(glutathion-S-yl)-2-methylhydroquinone + glutathione → toluquinol + glutathione disulfide  (CCO-CYTOSOL)
   Genes: PP_3998
   Note: BIOCYC: RXN0-7010

274. RXN-19626, EC 2.5.1.18
   (3Z)-hex-3-en-1-ol + glutathione → 3-(glutathion-S-yl)-hexan-1-ol  (CCO-CYTOSOL)
   Genes: (PP_1894) or (PP_2654) or (PP_0183) or (PP_2933)
   Note: BIOCYC: RXN-19626

275. RXN-19627, EC 3.4.19.13
   3-(glutathion-S-yl)-hexan-1-ol + H2O → S-(1-hydroxyhexan-3-yl)-L-cysteinylglycine + L-glutamate  (CCO-CYTOSOL)
   Genes: PP_4659
   Note: BIOCYC: RXN-19627

276. GSHTRAN-RXN, EC 2.5.1.18
   RX + glutathione → a glutathione-S-conjugate + HX  (CCO-CYTOSOL)
   Genes: (PP_1894) or (PP_2654) or (PP_0183) or (PP_2933)
   Note: BIOCYC: GSHTRAN-RXN

277. RXN-19600, EC 2.5.1.18
   fenclorim + glutathione → 4-(glutathion-S-yl)-fenclorim + chloride + H+  (CCO-CYTOSOL)
   Genes: (PP_1894) or (PP_2654) or (PP_0183) or (PP_2933)
   Note: BIOCYC: RXN-19600

278. RXNQT-4363, EC 2.5.1.18
   indolylmethylisothiocyanate + glutathione → indol-3-ylmethylisothiocyanate-glutathione  (CCO-CYTOSOL)
   Genes: (PP_1894) or (PP_2654) or (PP_0183) or (PP_2933)
   Note: BIOCYC: RXNQT-4363

279. RXN-19578, EC 3.4.19.13
   indol-3-ylmethylisothiocyanate-glutathione + H2O → S-(indol-3-ylmethylisothiocyanyl)-L-cysteinylglycine + L-glutamate  (CCO-CYTOSOL)
   Genes: PP_4659
   Note: BIOCYC: RXN-19578

280. RXN-19610, EC 2.5.1.18
   2-bromo-3-(4-nitrophenyl)propanoate + glutathione → 2-(glutathion-S-yl)-3-(4-nitrophenyl)propanoate + bromide + H+  (CCO-CYTOSOL)
   Genes: (PP_1894) or (PP_2654) or (PP_0183) or (PP_2933)
   Note: BIOCYC: RXN-19610

281. 3-benzyl-3,6-dihydroxy-6-(hydroxymethyl)-diketopiperazine glutathione S-transferase (RXN-15680), EC 2.5.1.18
   3-benzyl-3,6-dihydroxy-6-(hydroxymethyl)-diketopiperazine + 2 glutathione ⇌ 3-benzyl-3,6 -bis(glutathione)- 6-(hydroxymethyl)-diketopiperazine + 2 H2O  (CCO-CYTOSOL)
   Genes: (PP_1894) or (PP_2654) or (PP_0183) or (PP_2933)
   Note: BIOCYC: RXN-15680

282. RXN-18405, EC 2.5.1.18
   2,3,5,6-tetrachlorohydroquinone + glutathione + H+ → 2,3,5-trichloro-6-(glutathion-S-yl)-hydroquinone + chloride  (CCO-CYTOSOL)
   Genes: (PP_1894) or (PP_2654) or (PP_0183) or (PP_2933)
   Note: BIOCYC: RXN-18405

283. RXN-19573, EC 2.5.1.18
   monochlorobimane + glutathione → (glutathion-S-yl)-bimane + chloride + H+  (CCO-CYTOSOL)
   Genes: (PP_1894) or (PP_2654) or (PP_0183) or (PP_2933)
   Note: BIOCYC: RXN-19573

284. RXN-19572, EC 3.4.19.13
   (glutathion-S-yl)-bimane + H2O → S-bimane-L-cysteinylglycine + L-glutamate  (CCO-CYTOSOL)
   Genes: PP_4659
   Note: BIOCYC: RXN-19572

285. RXN-13673, EC 2.5.1.18
   4-hydroxy-2-nonenal + glutathione → (glutathion-S-yl)-4-hydroxy-2-nonenal  (CCO-CYTOSOL)
   Genes: (PP_1894) or (PP_2654) or (PP_0183) or (PP_2933)
   Note: BIOCYC: RXN-13673

286. RXN-13675, EC 3.4.19.13
   (glutathion-S-yl)-4-hydroxy-2-nonenal + H2O → S-(4-hydroxy-nonenal-3-yl)-L-cysteinylglycine + L-glutamate  (CCO-CYTOSOL)
   Genes: PP_4659
   Note: BIOCYC: RXN-13675

287. RXN-19601, EC 2.5.1.18
   methylmercury + glutathione → methylmercury-S-glutatione + H+  (CCO-CYTOSOL)
   Genes: (PP_1894) or (PP_2654) or (PP_0183) or (PP_2933)
   Note: BIOCYC: RXN-19601

288. RXN-19602, EC 3.4.19.13
   methylmercury-S-glutatione + H2O → S-(methylmercury)-L-cysteinylglycine + L-glutamate  (CCO-CYTOSOL)
   Genes: PP_4659
   Note: BIOCYC: RXN-19602

289. glutathione hydralase (periplasmic) (RXN-12618), EC 3.4.19.13
   glutathione + H2O → L-cysteinylglycine + L-glutamate  (CCO-CYTOSOL)
   Genes: PP_4659
   Note: BIOCYC: RXN-12618

290. RXN-18092, EC 2.3.2.2
   glycyl-glycine + glutathione ⇌ L-cysteinylglycine + gamma-L-glutamyl-glycylglycine  (CCO-CYTOSOL)
   Genes: (PP_3535) or (PP_4659)
   Note: BIOCYC: RXN-18092

291. RXN-18093
   gamma-glutamyl-p-nitroanilide + glycyl-glycine ⇌ 4-nitroaniline + gamma-L-glutamyl-glycylglycine  (CCO-CYTOSOL)
   Genes: PP_4659
   Note: BIOCYC: RXN-18093

292. RXN-9157, EC 2.3.2.2
   hypoglycin A + glutathione → hypoglycin B + L-cysteinylglycine  (CCO-CYTOSOL)
   Genes: (PP_3535) or (PP_4659)
   Note: BIOCYC: RXN-9157

293. RXN-6601-GLUTATHIONE/CYS//L-GAMMA-GLUTAMYLCYSTEINE/CYS-GLY.50., EC 2.3.2.2
   L-cysteine + glutathione → L-cysteinylglycine + gamma-L-glutamyl-L-cysteine  (CCO-CYTOSOL)
   Genes: (PP_3535) or (PP_4659)
   Note: BIOCYC: RXN-6601

294. RXN-18702
   3-mercaptopyruvate + a [3-mercaptopyruvate sulfurtransferase]-L-cysteine → a [3-mercaptopyruvate sulfurtransferase]-S-sulfanyl-L-cysteine + pyruvate  (CCO-CYTOSOL)
   Genes: PP_5118
   Note: BIOCYC: RXN-18702

295. Carbamoyl-phosphate:L-ornithine carbamoyltransferase (RXN-13482), EC 2.1.3.3
   L-ornithine + carbamoyl phosphate ⇌ L-citrulline + phosphate + H+  (CCO-CYTOSOL)
   Genes: (PP_1000) or (PP_1079)
   Note: BIOCYC: RXN-13482

296. glycine oxidase (RXN-12614)
   glycine + oxygen → 2-iminoacetate + H+ + hydrogen peroxide  (CCO-CYTOSOL)
   Genes: PP_0612
   Note: BIOCYC: RXN-12614

297. thiazole synthase (THIAZOLSYN2-RXN), EC 2.8.1.10
   2-iminoacetate + a thiocarboxy-[ThiS-Protein] + 1-deoxy-D-xylulose 5-phosphate ⇌ 2-[(2R,5Z)-2-carboxy-4-methylthiazol-5(2H)-ylidene]ethyl phosphate + a ThiS sulfur-carrier protein + 2 H2O  (CCO-CYTOSOL)
   Genes: PP_5104
   Note: BIOCYC: THIAZOLSYN2-RXN

298. RXN-13329
   2-iminoacetate + H2O + H+ → ammonium + glyoxylate  (CCO-CYTOSOL)
   Note: BIOCYC: RXN-13329

299. 1.4.3.19-RXN (_1.4.3.19-RXN)
   glycine + H2O + oxygen → ammonium + glyoxylate + hydrogen peroxide  (CCO-CYTOSOL)
   Genes: PP_0612
   Note: BIOCYC: 1.4.3.19-RXN

300. RXN-15378, EC 1.3.5.1
   caldariellaquinone [CCO-CYTOSOL] + succinate [CCO-IN] → caldariellaquinol [CCO-CYTOSOL] + fumarate [CCO-IN]
   Genes: (PP_4193) or (PP_4191) or (PP_4190)
   Note: BIOCYC: RXN-15378

301. succinate dehydrogenase (ubiquinone-6), mitochondrial (SUCCINATE-DEHYDROGENASE-UBIQUINONE6-RXN), EC 1.3.5.1
   succinate [CCO-IN] + ubiquinone-6 [CCO-CYTOSOL] → fumarate [CCO-IN] + ubiquinol-6 [CCO-CYTOSOL]
   Genes: (PP_4193) or (PP_4191) or (PP_4190)
   Note: BIOCYC: SUCCINATE-DEHYDROGENASE-UBIQUINONE6-RXN

302. RXN-18510, EC 2.7.1.26
   roseoflavin + ATP → roseoflavin 5'-phosphate + ADP + H+  (CCO-CYTOSOL)
   Genes: PP_0602
   Note: BIOCYC: RXN-18510

303. RXN-18511, EC 2.7.7.2
   roseoflavin 5'-phosphate + ATP + H+ → roseoflavin adenine dinucleotide + diphosphate  (CCO-CYTOSOL)
   Genes: PP_0602
   Note: BIOCYC: RXN-18511

304. Glutarate:CoA ligase (ADP-forming) (GLUTARATE--COA-LIGASE-RXN), EC 6.2.1.6
   glutarate + ATP + CoA → glutaryl-CoA + phosphate + ADP  (CCO-CYTOSOL)
   Genes: PP_4186
   Note: BIOCYC: GLUTARATE--COA-LIGASE-RXN

305. glutaryl coenzyme A dehydrogenase (GLUTARYL-COA-DEHYDROGENASE-RXN), EC 1.3.8.6
   glutaryl-CoA + an oxidized electron-transfer flavoprotein + 2 H+ ⇌ crotonyl-CoA + CO2 + a reduced electron-transfer flavoprotein  (CCO-CYTOSOL)
   Genes: PP_0158
   Note: BIOCYC: GLUTARYL-COA-DEHYDROGENASE-RXN

306. 3-HYDROXBUTYRYL-COA-DEHYDRATASE-RXN (_3-HYDROXBUTYRYL-COA-DEHYDRATASE-RXN), EC 4.2.1.55
   (3R)-3-hydroxybutanoyl-CoA ⇌ crotonyl-CoA + H2O  (CCO-CYTOSOL)
   Genes: (PP_4817) or (PP_3000) or (PP_0580)
   Note: BIOCYC: 3-HYDROXBUTYRYL-COA-DEHYDRATASE-RXN

307. Butanoyl-CoA:(acceptor) 2,3-oxidoreductase (RXN-12558), EC 1.3.1.44
   crotonyl-CoA + NADH + H+ → butanoyl-CoA + NAD+  (CCO-CYTOSOL)
   Genes: PP_4635
   Note: BIOCYC: RXN-12558

308. Acetyl-CoA:acetyl-CoA C-acetyltransferase (RXN-12565), EC 2.3.1.16
   butanoyl-CoA + acetyl-CoA ⇌ 3-oxohexanoyl-CoA + CoA  (CCO-CYTOSOL)
   Genes: (PP_3754) or (PP_2137) or (PP_2051) or (PP_1377)
   Note: BIOCYC: RXN-12565

309. (S)-Hydroxyhexanoyl-CoA:NAD+ oxidoreductase (RXN-12570), EC 1.1.1.35
   (S)-3-hydroxyhexanoyl-CoA + NAD+ ⇌ 3-oxohexanoyl-CoA + NADH + H+  (CCO-CYTOSOL)
   Genes: (PP_3282) or (PP_2214) or (PP_2136)
   Note: BIOCYC: RXN-12570

310. 1.5.5.1-RXN-ETF-Reduced/UBIQUINONE-8//ETF-Oxidized/CPD-9956/PROTON.55. (_1.5.5.1-RXN-ETF-Reduced/UBIQUINONE-8//ETF-Oxidized/CPD-9956/PROTON.55.)
   a reduced electron-transfer flavoprotein + ubiquinone-8 ⇌ an oxidized electron-transfer flavoprotein + ubiquinol-8 + H+  (CCO-CYTOSOL)
   Genes: PP_4203
   Note: BIOCYC: 1.5.5.1-RXN

311. 1.5.5.1-RXN-YEAST (_1.5.5.1-RXN-YEAST)
   ubiquinone-6 + a reduced electron-transfer flavoprotein ⇌ ubiquinol-6 + an oxidized electron-transfer flavoprotein + H+  (CCO-CYTOSOL)
   Genes: PP_4203
   Note: BIOCYC: 1.5.5.1-RXN-YEAST

312. N,N-dimethylglycine oxidase (DIMETHYLGLYCINE-DEHYDROGENASE-RXN), EC 1.5.8.4
   N,N-dimethylglycine + a tetrahydrofolate + an oxidized electron-transfer flavoprotein + H+ → sarcosine + a 5,10-methylenetetrahydrofolate + a reduced electron-transfer flavoprotein  (CCO-CYTOSOL)
   Genes: (PP_0310) or (PP_0311)
   Note: BIOCYC: DIMETHYLGLYCINE-DEHYDROGENASE-RXN

313. 1.5.1.20-RXN (_1.5.1.20-RXN)
   a 5-methyltetrahydrofolate + NAD+ ⇌ a 5,10-methylenetetrahydrofolate + NADH + H+  (CCO-CYTOSOL)
   Genes: (PP_4638) or (PP_4977)
   Note: BIOCYC: 1.5.1.20-RXN

314. sarcosine:oxygen oxidoreductase (deaminating) (RXN-8673), EC 1.4.3.19
   sarcosine + H2O + oxygen → methylamine + glyoxylate + hydrogen peroxide  (CCO-CYTOSOL)
   Genes: PP_0612
   Note: BIOCYC: RXN-8673

315. RXN-17784, EC 1.3.8.-
   cis-vaccenoyl-CoA + an oxidized electron-transfer flavoprotein + H+ → (2E,11Z)-octadecenoyl-CoA + a reduced electron-transfer flavoprotein  (CCO-CYTOSOL)
   Genes: (PP_0368) or (PP_2039) or (PP_2048) or (PP_2216) or (PP_2437) or (PP_2762) or (PP_3226) or (PP_3259) or (PP_3354) or (PP_3492) or (PP_3638) or (PP_3725) or (PP_4780)
   Note: BIOCYC: RXN-17784